# Glutathione metabolism - Buchnera aphidicola Bp (Baizongia pistaciae)
KEGG pathway bab00480
Organism: Buchnera aphidicola Bp (Baizongia pistaciae) (Prokaryotes > Bacteria > Enterobacteria > Buchnera)
Projected from a reference pathway through KEGG orthologs, so not all of it need apply to this organism.
Class: Metabolism > Metabolism of other amino acids

Glutathione biosynthesis, glutamate => glutathione (module M00118, complete in this genome)
Step 1: L-Glutamate => gamma-L-Glutamyl-L-cysteine. ATP + L-Glutamate + L-Cysteine <=> ADP + Orthophosphate + gamma-L-Glutamyl-L-cysteine (R00894, EC 6.3.2.2). Catalysed by glutamate---cysteine ligase: gshA (bbp_368).
Step 2: gamma-L-Glutamyl-L-cysteine => Glutathione. ATP + gamma-L-Glutamyl-L-cysteine + Glycine <=> ADP + Orthophosphate + Glutathione (R00497, EC 6.3.2.3). Catalysed by glutathione synthase: gshB (bbp_490).

Further reactions
* Cys-Gly => Glycine + L-Cysteine. Cys-Gly + H2O <=> L-Cysteine + Glycine (R00899, EC 3.4.11.1). Catalysed by leucyl aminopeptidase: pepA (bbp_332).
* R-S-Cysteinylglycine => S-Substituted L-cysteine + Glycine. R-S-Cysteinylglycine + H2O <=> S-Substituted L-cysteine + Glycine (R04951, EC 3.4.11.1). Catalysed by leucyl aminopeptidase: pepA.
* NADP+ => NADPH. 6-Phospho-D-gluconate + NADP+ <=> D-Ribulose 5-phosphate + CO2 + NADPH + H+ (R01528, EC 1.1.1.44). Catalysed by 6-phosphogluconate dehydrogenase: gnd (bbp_101).
* NADP+ => NADPH. beta-D-Glucose 6-phosphate + NADP+ <=> D-Glucono-1,5-lactone 6-phosphate + NADPH + H+ (R02736, EC 1.1.1.363, 1.1.1.49). Catalysed by glucose-6-phosphate 1-dehydrogenase: zwf (bbp_298).

Modules complete in this genome
* Glutathione biosynthesis, glutamate => glutathione (M00118)
